Beta-alanine metabolism in Campylobacter jejuni subsp jejuni LMG 23218
Subsystem of AGORA2 Campylobacter jejuni subsp jejuni LMG 23218, a genome-scale metabolic model of Campylobacter jejuni subsp jejuni LMG 23218, version 2.01. It holds 7 reactions and 9 genes.

1. 2,2-iminodipropanoate:NAD+ oxidoreductase (L-alanine-forming)
   Alanopine + H2O + NAD+ <-> L-alanine + H+ + NADH + Pyruvate  (cytosol)
   Genes: WP_002858469.1

2. 2,3-diaminopropanoate ammonia-lyase
   2,3-diaminopropionate + H2O <-> 2 Ammonium + Pyruvate  (cytosol)
   Genes: WP_002858758.1

3. Aminobutyraldehyde Dehydrogenase, EC 1.2.1.-, 1.2.1.19, 1.2.1.3
   4-Aminobutanal + H2O + NAD+ -> 4-Aminobutanoate + 2 H+ + NADH  (cytosol)
   Genes: WP_002871645.1 or (CJE102_RS06835 or WP_002868665.1) or CJE102_RS08335

4. 4-Aminobutyraldehyde:nad[c]+ oxidoreductase, EC 1.2.1.3
   4-Aminobutanal + H2O + NADP+ <-> 4-Aminobutanoate + 2 H+ + NADPH  (cytosol)
   Genes: WP_002871645.1

5. Aspartate 1-Decarboxylase, EC 4.1.1.11, 4.1.1.15
   L-aspartate + H+ -> beta-alanine + CO2  (cytosol)
   Genes: 889240.3.1181.peg

6. beta-Alanyl-CoA cmmonia-lyase
   beta-Alanyl-CoA <-> H+ + Ammonium + acryloyl-CoA(4-)  (cytosol)
   Genes: WP_002858438.1 or CJE102_RS05235

7. Beta-Aminopropion Aldehyde:NAD+ Oxidoreductase
   beta-Aminopropion aldehyde + H2O + NAD+ -> beta-alanine + 2 H+ + NADH  (cytosol)
   Genes: WP_002871645.1 or CJE102_RS08335